Pathway: beta-Lactam resistance - Azospirillum sp. TSA2s
KEGG pathway azp01501
Organism: Azospirillum sp. TSA2s (Prokaryotes > Bacteria > Alphaproteobacteria > Azospirillum)
The steps and any description are KEGG's general ones. This genome's genes are matched to them by orthology.
Only part of this genome's gene assignments is listed here.
Class: Human Diseases > Drug resistance: antimicrobial

[Interactions and regulation (reference wiring, genes placed by orthology)]
* bla inhibits beta-Lactam antibiotics.
* beta-Lactam antibiotics inhibits mrdA and E6C67_23565 [ftsI].

[Genes]
* nagZ (E6C67_20340): beta-N-acetylhexosaminidase [K01207; EC 3.2.1.52]
* E6C67_23565: penicillin-binding protein 2 [K03587; EC 3.4.16.4]
* mrdA (E6C67_24090): penicillin-binding protein 2 [K05515; EC 3.4.16.4]
* bla (E6C67_21330): beta-lactamase class A [K17836; EC 3.5.2.6]
